Reactions with no subsystem in Campylobacter coli 1948
Subsystem of AGORA2 Campylobacter coli 1948, a genome-scale metabolic model of Campylobacter coli 1948, version 2.01. It holds 17 reactions and 8 genes.

1. ATP synthase (four protons for one ATP), periplasmatic (ATPS4pp)
   ADP [cytosol] + 4 proton [periplasm] + hydrogenphosphate [cytosol] => ATP [cytosol] + Water [cytosol] + 3 proton [cytosol]

2. cytochrome oxidase bd (ubiquinol-8: 2 protons), periplasmatic (CYTBDpp)
   2 proton [cytosol] + 0.5 O2 [cytosol] + Ubiquinol-8 [cytosol] => Water [cytosol] + 2 proton [periplasm] + Ubiquinone-8 [cytosol]

3. flavin reductase (NAD) (FLVRx), EC 1.5.1.36, 1.5.1.41
   proton + Nicotinamide adenine dinucleotide - reduced + Riboflavin => Nicotinamide adenine dinucleotide + Reduced riboflavin  (cytosol)
   Genes: CCO61_RS04740
   MetaNetX MNXR82867

4. hydrogenase (ubiquinone-8: 2 protons), periplasmatic (HYD1pp)
   Hydrogen [cytosol] + 2 proton [cytosol] + Ubiquinone-8 [cytosol] => 2 proton [periplasm] + Ubiquinol-8 [cytosol]

5. Hydrogenase (Demethylmenaquinone-8: 2 protons) (HYD3), EC 1.12.99.6
   2-Demethylmenaquinone 8 + Hydrogen => 2-Demethylmenaquinol 8  (cytosol)
   Genes: unknown gene and CCO61_RS04230
   MetaNetX MNXR69268

6. NADH dehydrogenase (ubiquinone-8 & 3.5 protons), periplasmatic (NADH6pp)
   4.5 proton [cytosol] + Nicotinamide adenine dinucleotide - reduced [cytosol] + Ubiquinone-8 [cytosol] => 3.5 proton [periplasm] + Nicotinamide adenine dinucleotide [cytosol] + Ubiquinol-8 [cytosol]

7. Respiratory nitrate reductase, periplasmic (Ubiquinol), periplasmatic (NO3rPuqpp)
   Nitrate [periplasm] + Ubiquinol-8 [cytosol] => Water [periplasm] + Nitrite [periplasm] + Ubiquinone-8 [cytosol]

8. Ammonia-forming cytochrome c nitrite reductase, periplasmic (Menaquinol), periplasmatic (NO2rPmqpp)
   2 proton [periplasm] + 3 Menaquinol 8 [cytosol] + Nitrite [periplasm] => 2 Water [periplasm] + 3 Menaquinone 8 [cytosol] + Ammonium [periplasm]

9. Hydrogenase (menaquinone8: 2 protons), periplasmatic (HYD2pp)
   Hydrogen [cytosol] + 2 proton [cytosol] + Menaquinone 8 [cytosol] => 2 proton [periplasm] + Menaquinol 8 [cytosol]

10. Cytochrome oxidase, proton pump (Menaquinol), periplasmatic (CYOmqpp)
   4 proton [cytosol] + Menaquinol 8 [cytosol] + 0.5 O2 [cytosol] => Water [cytosol] + 4 proton [periplasm] + Menaquinone 8 [cytosol]

11. bio1
   0.0030965 10-Formyltetrahydrofolate + 0.0030965 2-Demethylmenaquinone 8 + 0.0030965 5-Methyltetrahydrofolate + 0.0030965 acyl carrier protein + 0.025011 Peptidoglycan polymer (n subunits) + 0.0030965 Adenosylcobalamin + 0.42793 L-alanine + 0.0030965 S-Adenosyl-L-methionine + 0.2467 L-arginine + 0.20083 L-asparagine + 0.20083 L-aspartate + 40.1102 ATP + 0.0030965 calcium(2+) + 0.0030965 Chloride + 0.010648 cardiolipin (tetraoctadecanoyl, n-C18:0) + 0.010648 cardiolipin (14-methyl-hexadecanoyl, anteiso-C17) + 0.010648 cardiolipin (15-methyl-hexadecanoyl, iso-C17) + 0.0030965 Coenzyme A + 0.0030965 Co2+ + 0.025011 core oligosaccharide lipid A + 0.084104 CTP + 0.0030965 Cu2+ + 0.076147 L-cysteine + 0.021952 dATP + 0.010095 dCTP + 0.010095 dGTP + DNA replication + 0.02504 dTDP-L-rhamnose + 0.021952 dTTP + 0.0030965 Flavin adenine dinucleotide oxidized + 0.0030965 Fe2+ + 0.0030965 Fe3+ + 0.21909 L-glutamine + 0.21909 L-glutamate + 0.50987 Glycine + 0.0030965 Reduced glutathione + 0.13541 GTP + 35.5403 Water + 0.079264 L-histidine + 0.2418 L-isoleucine + 0.0030965 potassium + 0.02504 KDO(2)-lipid IV(A) with laurate + 0.37539 L-leucine + 0.28544 L-lysine + 0.1278 L-methionine + 0.0030965 magnesium + 0.0030965 Mn2+ + 0.0030965 Menaquinone 8 + 0.0030965 Nicotinamide adenine dinucleotide + 0.0030965 Nicotinamide adenine dinucleotide phosphate + 0.010648 phosphatidylethanolamine (dioctadecanoyl, n-C18:0) + 0.010648 Phosphatidylethanolamine (14-methyl-hexadecanoyl, anteiso-C17) + 0.010648 Phosphatidylethanolamine (15-methyl-hexadecanoyl, iso-C17) + 0.010648 Phosphatidylglycerol (dioctadecanoyl, n-C18:0) + 0.010648 Phosphatidylglycerol (14-methyl-hexadecanoyl, anteiso-C17) + 0.010648 Phosphatidylglycerol (15-methyl-hexadecanoyl, iso-C17) + 0.15452 L-phenylalanine + 0.0030965 Protoheme + 0.18435 L-proline + Protein biosynthesis + 0.0030965 Putrescine + 0.0030965 Pyridoxal 5-phosphate + 0.0030965 Ubiquinone-8 + 0.0030965 Riboflavin + RNA transcription + 0.17946 L-serine + 0.0030965 Siroheme + 0.0030965 sulfate + 0.0030965 Spermidine + 0.0030965 5,6,7,8-Tetrahydrofolate + 0.0030965 Thiamine diphosphate + 0.21107 L-threonine + 0.047202 L-tryptophan + 0.12068 L-tyrosine + 0.025011 Undecaprenyl diphosphate + 0.090832 UTP + 0.35223 L-valine + 0.0030965 Zinc => 0.025011 Peptidoglycan polymer (n-1 subunits) + 40 ADP + 0.0030965 apoprotein + Produced biomass + 0.0030965 Cobinamide + 0.0030965 5,6-Dimethylbenzimidazole + 40 proton + 39.9969 hydrogenphosphate + 0.48461 Diphosphate  (cytosol)

12. cytochrome oxidase bd (menaquinol-8: 2 protons), periplasmatic (CYTBD2pp)
   2 proton [cytosol] + Menaquinol 8 [cytosol] + 0.5 O2 [cytosol] => Water [cytosol] + 2 proton [periplasm] + Menaquinone 8 [cytosol]

13. Respiratory nitrate reductase, periplasmic (Menaquinol), periplasmatic (NO3rPmqpp)
   Menaquinol 8 [cytosol] + Nitrate [periplasm] => Water [periplasm] + Menaquinone 8 [cytosol] + Nitrite [periplasm]

14. Ammonia-forming cytochrome c nitrite reductase, periplasmic (Ubiquinol), periplasmatic (NO2rPuqpp)
   2 proton [periplasm] + Nitrite [periplasm] + 3 Ubiquinol-8 [cytosol] => 2 Water [periplasm] + Ammonium [periplasm] + 3 Ubiquinone-8 [cytosol]

15. sn-glycerol 3-phosphate:quinone oxidoreductase (SNG3PQOR)
   Glycerol 3-phosphate + Chinone <=> Dihydroxyacetone phosphate + Hydroquinone  (cytosol)
   Genes: WP_002807362.1

16. cytochrome-c oxidase (2 protons) (CYO1b), EC 1.9.3.1
   2 Ferrocytochrome C + 2 proton + 0.5 O2 => 2 Ferricytochrome c + Water  (cytosol)
   Genes: CCO61_RS07575 or CCO61_RS07570 or CCO61_RS07565 or CCO61_RS07560
   MetaNetX MNXR68605

17. Cytochrome c nitrite reductase (NTRIR5), EC 1.7.2.2
   6 Ferricytochrome c + 2 Water + Ammonium <=> 6 Ferrocytochrome C + 8 proton + Nitrite  (cytosol)
   Genes: CCO61_RS06455
   MetaNetX MNXR93873